One subsystem of ecModel_batch (SysBioChalmers/EnzymeConstrained_humanModels), a genome-scale metabolic model of Homo sapiens: 20 reactions and 13 genes.

1. HMR_0553
   0.0001 (10Z)-heptadecenoyl-CoA + 0.0001 (11Z)-docosenoyl-CoA + 0.0001 (11Z)-eicosenoyl-CoA + 0.0001 (11Z,14Z)-eicosadienoyl-CoA + 0.0001 (11Z,14Z,17Z)-eicosatrienoyl-CoA + 0.0001 (13Z)-docosenoyl-CoA + 0.0001 (13Z)-eicosenoyl-CoA + 0.0001 (13Z)-octadecenoyl-CoA + 0.0001 (13Z,16Z)-docosadienoyl-CoA + 0.0001 (15Z)-tetracosenoyl-CoA + 0.0016 (4Z,7Z,10Z,13Z,16Z)-docosapentaenoyl-CoA + 0.0081 (4Z,7Z,10Z,13Z,16Z,19Z)-docosahexaenoyl-CoA + 0.0001 (5Z,8Z,11Z)-eicosatrienoyl-CoA + 0.0003 (5Z,8Z,11Z,14Z,17Z)-eicosapentaenoyl-CoA + 0.0001 (6Z,9Z)-octadecadienoyl-CoA + 0.0025 (6Z,9Z,12Z,15Z)-octadecatetraenoyl-CoA + 0.0001 (6Z,9Z,12Z,15Z,18Z)-tetracosapentaenoyl-CoA + 0.0001 (6Z,9Z,12Z,15Z,18Z,21Z)-tetracosahexaenoyl-CoA + 0.0001 (7Z)-octadecenoyl-CoA + 0.0001 (7Z)-tetradecenoyl-CoA + 0.0032 (7Z,10Z,13Z,16Z)-docosatetraenoyl-CoA + 0.0018 (7Z,10Z,13Z,16Z,19Z)-docosapentaenoyl-CoA + 0.0001 (8Z,11Z)-eicosadienoyl-CoA + 0.0001 (8Z,11Z,14Z,17Z)-eicosatetraenoyl-CoA + 0.0001 (9E)-octadecenoyl-CoA + 0.0001 (9E)-tetradecenoyl-CoA + 0.0001 (9Z,12Z,15Z,18Z)-tetracosatetraenoyl-CoA + 0.0001 (9Z,12Z,15Z,18Z,21Z)-tetracosapentaenoyl-CoA + 0.0001 10,13,16,19-docosatetraenoyl-CoA + 0.0001 10,13,16-docosatrienoyl-CoA + 0.0001 12,15,18,21-tetracosatetraenoyl-CoA + 0.0001 13,16,19-docosatrienoyl-CoA + 0.0001 5-tetradecenoyl-CoA + 0.0229 7-hexadecenoyl-CoA + 0.0001 9-eicosenoyl-CoA + 0.0001 9-heptadecenoyl-CoA + 0.0521 arachidonyl-CoA + 0.0217 cis-vaccenoyl-CoA + 0.0023 dihomo-gamma-linolenoyl-CoA + 0.0001 docosanoyl-CoA + 0.0001 eicosanoyl-CoA + 0.003 gamma-linolenoyl-CoA + 0.0001 heneicosanoyl-CoA + 0.0001 heptadecanoyl-CoA + 0.0001 hexacosanoyl-CoA + 0.0001 hexacosenoyl-CoA + 0.0001 lauroyl-CoA + 0.0119 linolenoyl-CoA + 0.281 linoleoyl-CoA + 0.0024 myristoyl-CoA + 0.0001 nonadecanoyl-CoA + 0.4226 oleoyl-CoA + 0.0001 palmitoleoyl-CoA + 0.12 palmitoyl-CoA + 0.0001 pentadecanoyl-CoA + 0.0384 stearoyl-CoA + 0.0001 tetracosanoyl-CoA + 0.0001 tricosanoyl-CoA + 0.0001 tridecanoyl-CoA -> acyl-CoA-bile-PC pool  (cytosol)

2. HMR_5238
   LDL remnant -> 25 2-lysolecithin pool + apoB100 + 110 CDP-diacylglycerol-LD-PI pool + 220 H+ + 425 PC-LD pool + 30 PE-LD pool + 160 SM pool  (lysosome)

3. HMR_5243
   VLDL remnant -> 165 2-lysolecithin pool + apoB100 + 7 apoE + 500 cholesterol + 1645 cholesterol-ester pool + H+ + 2165 PC-LD pool + 185 PE-LD pool + PI pool + 755 SM pool  (lysosome)

4. cholesterol-ester pool formation and breakdown
   cholesterol-ester pool -> 0.0004 cholesterol-ester-10,13,16,19-docosa + 0.0004 cholesterol-ester-10,13,16-docosa + 0.0004 cholesterol-ester-10-hepta + 0.0004 cholesterol-ester-11,14,17-eico + 0.0004 cholesterol-ester-11,14-eicosa + 0.0004 cholesterol-ester-11-docose + 0.0004 cholesterol-ester-11-eico + 0.0004 cholesterol-ester-12,15,18,21-tetracosa + 0.0004 cholesterol-ester-13,16,19-doco + 0.0004 cholesterol-ester-13,16-docosa + 0.0004 cholesterol-ester-13-docose + 0.0004 cholesterol-ester-13-eicose + 0.0004 cholesterol-ester-13-octade + 0.0004 cholesterol-ester-15-tetra + 0.0278 cholesterol-ester-4,7,10,13,16,19-doco + 0.0038 cholesterol-ester-4,7,10,13,16-docosa + 0.0116 cholesterol-ester-5,8,11,14,17-eico + 0.0004 cholesterol-ester-5,8,11-eico + 0.0004 cholesterol-ester-5-tetra + 0.0004 cholesterol-ester-6,9,12,15,18,21-tetra + 0.0004 cholesterol-ester-6,9,12,15,18-tetraco + 0.0025 cholesterol-ester-6,9,12,15-octa + 0.0004 cholesterol-ester-6,9-octa + 0.0059 cholesterol-ester-7,10,13,16,19-docosa + 0.0014 cholesterol-ester-7,10,13,16-docosa + 0.0004 cholesterol-ester-7-hexa + 0.0004 cholesterol-ester-7-octade + 0.0004 cholesterol-ester-7-tetrade + 0.0115 cholesterol-ester-8,11,14,17-eico + 0.0004 cholesterol-ester-8,11-eico + 0.0004 cholesterol-ester-9,12,15,18,21-tetra + 0.0004 cholesterol-ester-9,12,15,18-tetraco + 0.0004 cholesterol-ester-9-eicose + 0.0004 cholesterol-ester-9-heptade + 0.0004 cholesterol-ester-9-octa + 0.0004 cholesterol-ester-9-tetrade + 0.1083 cholesterol-ester-arach + 0.025 cholesterol-ester-cis-vac + 0.0215 cholesterol-ester-dihomo-gamma + 0.0004 cholesterol-ester-docosa + 0.0004 cholesterol-ester-eico + 0.0029 cholesterol-ester-gamma-lin + 0.0004 cholesterol-ester-heneico + 0.0004 cholesterol-ester-hepta + 0.0004 cholesterol-ester-hexacosa + 0.0004 cholesterol-ester-hexecose + 0.0004 cholesterol-ester-laur + 0.1915 cholesterol-ester-lin + 0.0084 cholesterol-ester-linolen + 0.0133 cholesterol-ester-myrist + 0.0004 cholesterol-ester-nanode + 0.1545 cholesterol-ester-ol + 0.222 cholesterol-ester-palm + 0.0219 cholesterol-ester-palmn + 0.0004 cholesterol-ester-penta + 0.1498 cholesterol-ester-stea + 0.0004 cholesterol-ester-tetraco + 0.0004 cholesterol-ester-trico + 0.0004 cholesterol-ester-tridec  (lysosome)

5. cholesterol-ester pool formation and breakdown (reversible)
   0.0004 cholesterol-ester-10,13,16,19-docosa + 0.0004 cholesterol-ester-10,13,16-docosa + 0.0004 cholesterol-ester-10-hepta + 0.0004 cholesterol-ester-11,14,17-eico + 0.0004 cholesterol-ester-11,14-eicosa + 0.0004 cholesterol-ester-11-docose + 0.0004 cholesterol-ester-11-eico + 0.0004 cholesterol-ester-12,15,18,21-tetracosa + 0.0004 cholesterol-ester-13,16,19-doco + 0.0004 cholesterol-ester-13,16-docosa + 0.0004 cholesterol-ester-13-docose + 0.0004 cholesterol-ester-13-eicose + 0.0004 cholesterol-ester-13-octade + 0.0004 cholesterol-ester-15-tetra + 0.0278 cholesterol-ester-4,7,10,13,16,19-doco + 0.0038 cholesterol-ester-4,7,10,13,16-docosa + 0.0116 cholesterol-ester-5,8,11,14,17-eico + 0.0004 cholesterol-ester-5,8,11-eico + 0.0004 cholesterol-ester-5-tetra + 0.0004 cholesterol-ester-6,9,12,15,18,21-tetra + 0.0004 cholesterol-ester-6,9,12,15,18-tetraco + 0.0025 cholesterol-ester-6,9,12,15-octa + 0.0004 cholesterol-ester-6,9-octa + 0.0059 cholesterol-ester-7,10,13,16,19-docosa + 0.0014 cholesterol-ester-7,10,13,16-docosa + 0.0004 cholesterol-ester-7-hexa + 0.0004 cholesterol-ester-7-octade + 0.0004 cholesterol-ester-7-tetrade + 0.0115 cholesterol-ester-8,11,14,17-eico + 0.0004 cholesterol-ester-8,11-eico + 0.0004 cholesterol-ester-9,12,15,18,21-tetra + 0.0004 cholesterol-ester-9,12,15,18-tetraco + 0.0004 cholesterol-ester-9-eicose + 0.0004 cholesterol-ester-9-heptade + 0.0004 cholesterol-ester-9-octa + 0.0004 cholesterol-ester-9-tetrade + 0.1083 cholesterol-ester-arach + 0.025 cholesterol-ester-cis-vac + 0.0215 cholesterol-ester-dihomo-gamma + 0.0004 cholesterol-ester-docosa + 0.0004 cholesterol-ester-eico + 0.0029 cholesterol-ester-gamma-lin + 0.0004 cholesterol-ester-heneico + 0.0004 cholesterol-ester-hepta + 0.0004 cholesterol-ester-hexacosa + 0.0004 cholesterol-ester-hexecose + 0.0004 cholesterol-ester-laur + 0.1915 cholesterol-ester-lin + 0.0084 cholesterol-ester-linolen + 0.0133 cholesterol-ester-myrist + 0.0004 cholesterol-ester-nanode + 0.1545 cholesterol-ester-ol + 0.222 cholesterol-ester-palm + 0.0219 cholesterol-ester-palmn + 0.0004 cholesterol-ester-penta + 0.1498 cholesterol-ester-stea + 0.0004 cholesterol-ester-tetraco + 0.0004 cholesterol-ester-trico + 0.0004 cholesterol-ester-tridec -> cholesterol-ester pool  (lysosome)

6. (arm)
   1-acylglycerol-VLDL pool + H2O -> pmet_HMR_0010  (cytosol)
   Genes: MGLL or ABHD12 or ABHD6

7. (No1)
   0.00024582 prot_Q99685 [extracellular] + pmet_HMR_0010 [cytosol] -> glycerol [cytosol] + fatty acid-VLDL pool [cytosol]
   Genes: MGLL

8. (No2)
   0.00024582 prot_Q8N2K0 [extracellular] + pmet_HMR_0010 [cytosol] -> glycerol [cytosol] + fatty acid-VLDL pool [cytosol]
   Genes: ABHD12

9. (No3)
   0.00024582 prot_Q9BV23 [extracellular] + pmet_HMR_0010 [cytosol] -> glycerol [cytosol] + fatty acid-VLDL pool [cytosol]
   Genes: ABHD6

10. HMR_0561
   0.0001 1-acylglycerol-3P-10,13,16,19-doco + 0.0001 1-acylglycerol-3P-10,13,16-docosa + 0.0001 1-acylglycerol-3P-10-heptade + 0.0001 1-acylglycerol-3P-11,14,17-eico + 0.0001 1-acylglycerol-3P-11,14-eicosa + 0.0001 1-acylglycerol-3P-11-docose + 0.0001 1-acylglycerol-3P-11-eico + 0.0001 1-acylglycerol-3P-12,15,18,21-tetra + 0.0001 1-acylglycerol-3P-13,16,19-doco + 0.0001 1-acylglycerol-3P-13,16-docosa + 0.0001 1-acylglycerol-3P-13-docose + 0.0001 1-acylglycerol-3P-13-eicose + 0.0001 1-acylglycerol-3P-13-octade + 0.0001 1-acylglycerol-3P-15-tetra + 0.0081 1-acylglycerol-3P-4,7,10,13,16,19-doco + 0.0016 1-acylglycerol-3P-4,7,10,13,16-docosa + 0.0003 1-acylglycerol-3P-5,8,11,14,17-eico + 0.0001 1-acylglycerol-3P-5,8,11-eico + 0.0001 1-acylglycerol-3P-5-tetrade + 0.0001 1-acylglycerol-3P-6,9,12,15,18,21-tetra + 0.0001 1-acylglycerol-3P-6,9,12,15,18-tetraco + 0.0025 1-acylglycerol-3P-6,9,12,15-octa + 0.0001 1-acylglycerol-3P-6,9-octa + 0.0018 1-acylglycerol-3P-7,10,13,16,19-docosa + 0.0032 1-acylglycerol-3P-7,10,13,16-docosa + 0.0229 1-acylglycerol-3P-7-hexade + 0.0001 1-acylglycerol-3P-7-octade + 0.0001 1-acylglycerol-3P-7-tetrade + 0.0001 1-acylglycerol-3P-8,11,14,17-eico + 0.0001 1-acylglycerol-3P-8,11-eico + 0.0001 1-acylglycerol-3P-9,12,15,18,21-tetra + 0.0001 1-acylglycerol-3P-9,12,15,18-tetraco + 0.0001 1-acylglycerol-3P-9-eicose + 0.0001 1-acylglycerol-3P-9-heptade + 0.0001 1-acylglycerol-3P-9-octade + 0.0001 1-acylglycerol-3P-9-tetrade + 0.0521 1-acylglycerol-3P-arach + 0.0217 1-acylglycerol-3P-cis-vac + 0.0023 1-acylglycerol-3P-dihomo-gamma + 0.0001 1-acylglycerol-3P-docosa + 0.0001 1-acylglycerol-3P-eico + 0.003 1-acylglycerol-3P-gamma-lin + 0.0001 1-acylglycerol-3P-heneico + 0.0001 1-acylglycerol-3P-heptade + 0.0001 1-acylglycerol-3P-hexacosa + 0.0001 1-acylglycerol-3P-hexecose + 0.0001 1-acylglycerol-3P-laur + 0.281 1-acylglycerol-3P-lin + 0.0119 1-acylglycerol-3P-linolen + 0.0024 1-acylglycerol-3P-myrist + 0.0001 1-acylglycerol-3P-nanode + 0.4226 1-acylglycerol-3P-ol + 0.12 1-acylglycerol-3P-palm + 0.0001 1-acylglycerol-3P-palmn + 0.0001 1-acylglycerol-3P-pentade + 0.0384 1-acylglycerol-3P-stea + 0.0001 1-acylglycerol-3P-tetraco + 0.0001 1-acylglycerol-3P-trico + 0.0001 1-acylglycerol-3P-tridec -> 1-acylglycerol-3P-bile-PC pool  (cytosol)

11. HMR_0031
   0.19 1,2-diacylglycerol-LD-TAG pool + 0.0014 1-acyl-PE pool + 0.0024 1-radyl-2-acyl-sn-glycero-3-phosphocholine + 0.0006 2-lysolecithin pool + 0.005 cholesterol + 0.34 cholesterol-ester pool + 0.0008 O-1-alk-1-enyl-2-acyl-sn-glycero-3-phosphoethanolamine + 0.0092 PC-LD pool + 0.0034 PE-LD pool + 0.0016 PI pool + 0.0002 PS-LD pool + 0.0004 SM pool + 0.44 TAG-LD pool + 0.005 fatty acid pool -> lipid droplet  (cytosol)
   Genes: PLIN3 or PLIN2 or BSCL2 or FITM2

12. (arm)
   lipid droplet -> pmet_HMR_0032  (cytosol)
   Genes: PRKACA or PRKACB or FABP4 or PPP1CA or PPP1CC or PPP1CB

13. (No1)
   0.00050186 prot_P17612 [extracellular] + pmet_HMR_0032 [cytosol] -> 0.19 1,2-diacylglycerol-LD-TAG pool [cytosol] + 0.0014 1-acyl-PE pool [cytosol] + 0.0024 1-radyl-2-acyl-sn-glycero-3-phosphocholine [cytosol] + 0.0006 2-lysolecithin pool [cytosol] + 0.005 cholesterol [cytosol] + 0.34 cholesterol-ester pool [cytosol] + 0.0008 O-1-alk-1-enyl-2-acyl-sn-glycero-3-phosphoethanolamine [cytosol] + 0.0092 PC-LD pool [cytosol] + 0.0034 PE-LD pool [cytosol] + 0.0016 PI pool [cytosol] + 0.0002 PS-LD pool [cytosol] + 0.0004 SM pool [cytosol] + 0.44 TAG-LD pool [cytosol] + 0.005 fatty acid pool [cytosol]
   Genes: PRKACA

14. (No2)
   0.00050186 prot_P22694 [extracellular] + pmet_HMR_0032 [cytosol] -> 0.19 1,2-diacylglycerol-LD-TAG pool [cytosol] + 0.0014 1-acyl-PE pool [cytosol] + 0.0024 1-radyl-2-acyl-sn-glycero-3-phosphocholine [cytosol] + 0.0006 2-lysolecithin pool [cytosol] + 0.005 cholesterol [cytosol] + 0.34 cholesterol-ester pool [cytosol] + 0.0008 O-1-alk-1-enyl-2-acyl-sn-glycero-3-phosphoethanolamine [cytosol] + 0.0092 PC-LD pool [cytosol] + 0.0034 PE-LD pool [cytosol] + 0.0016 PI pool [cytosol] + 0.0002 PS-LD pool [cytosol] + 0.0004 SM pool [cytosol] + 0.44 TAG-LD pool [cytosol] + 0.005 fatty acid pool [cytosol]
   Genes: PRKACB

15. (No3)
   1.634e-06 prot_P15090 [extracellular] + pmet_HMR_0032 [cytosol] -> 0.19 1,2-diacylglycerol-LD-TAG pool [cytosol] + 0.0014 1-acyl-PE pool [cytosol] + 0.0024 1-radyl-2-acyl-sn-glycero-3-phosphocholine [cytosol] + 0.0006 2-lysolecithin pool [cytosol] + 0.005 cholesterol [cytosol] + 0.34 cholesterol-ester pool [cytosol] + 0.0008 O-1-alk-1-enyl-2-acyl-sn-glycero-3-phosphoethanolamine [cytosol] + 0.0092 PC-LD pool [cytosol] + 0.0034 PE-LD pool [cytosol] + 0.0016 PI pool [cytosol] + 0.0002 PS-LD pool [cytosol] + 0.0004 SM pool [cytosol] + 0.44 TAG-LD pool [cytosol] + 0.005 fatty acid pool [cytosol]
   Genes: FABP4

16. (No4)
   1.634e-06 prot_P62136 [extracellular] + pmet_HMR_0032 [cytosol] -> 0.19 1,2-diacylglycerol-LD-TAG pool [cytosol] + 0.0014 1-acyl-PE pool [cytosol] + 0.0024 1-radyl-2-acyl-sn-glycero-3-phosphocholine [cytosol] + 0.0006 2-lysolecithin pool [cytosol] + 0.005 cholesterol [cytosol] + 0.34 cholesterol-ester pool [cytosol] + 0.0008 O-1-alk-1-enyl-2-acyl-sn-glycero-3-phosphoethanolamine [cytosol] + 0.0092 PC-LD pool [cytosol] + 0.0034 PE-LD pool [cytosol] + 0.0016 PI pool [cytosol] + 0.0002 PS-LD pool [cytosol] + 0.0004 SM pool [cytosol] + 0.44 TAG-LD pool [cytosol] + 0.005 fatty acid pool [cytosol]
   Genes: PPP1CA

17. (No5)
   1.634e-06 prot_P36873 [extracellular] + pmet_HMR_0032 [cytosol] -> 0.19 1,2-diacylglycerol-LD-TAG pool [cytosol] + 0.0014 1-acyl-PE pool [cytosol] + 0.0024 1-radyl-2-acyl-sn-glycero-3-phosphocholine [cytosol] + 0.0006 2-lysolecithin pool [cytosol] + 0.005 cholesterol [cytosol] + 0.34 cholesterol-ester pool [cytosol] + 0.0008 O-1-alk-1-enyl-2-acyl-sn-glycero-3-phosphoethanolamine [cytosol] + 0.0092 PC-LD pool [cytosol] + 0.0034 PE-LD pool [cytosol] + 0.0016 PI pool [cytosol] + 0.0002 PS-LD pool [cytosol] + 0.0004 SM pool [cytosol] + 0.44 TAG-LD pool [cytosol] + 0.005 fatty acid pool [cytosol]
   Genes: PPP1CC

18. (No6)
   1.634e-06 prot_P62140 [extracellular] + pmet_HMR_0032 [cytosol] -> 0.19 1,2-diacylglycerol-LD-TAG pool [cytosol] + 0.0014 1-acyl-PE pool [cytosol] + 0.0024 1-radyl-2-acyl-sn-glycero-3-phosphocholine [cytosol] + 0.0006 2-lysolecithin pool [cytosol] + 0.005 cholesterol [cytosol] + 0.34 cholesterol-ester pool [cytosol] + 0.0008 O-1-alk-1-enyl-2-acyl-sn-glycero-3-phosphoethanolamine [cytosol] + 0.0092 PC-LD pool [cytosol] + 0.0034 PE-LD pool [cytosol] + 0.0016 PI pool [cytosol] + 0.0002 PS-LD pool [cytosol] + 0.0004 SM pool [cytosol] + 0.44 TAG-LD pool [cytosol] + 0.005 fatty acid pool [cytosol]
   Genes: PPP1CB

19. 1-acylglycerol-3-phosphate pool formation and breakdown
   1-acylglycerol-3P pool -> 0.0004 1-acylglycerol-3P-10,13,16,19-doco + 0.0004 1-acylglycerol-3P-10,13,16-docosa + 0.0004 1-acylglycerol-3P-10-heptade + 0.0004 1-acylglycerol-3P-11,14,17-eico + 0.0004 1-acylglycerol-3P-11,14-eicosa + 0.0004 1-acylglycerol-3P-11-docose + 0.0004 1-acylglycerol-3P-11-eico + 0.0004 1-acylglycerol-3P-12,15,18,21-tetra + 0.0004 1-acylglycerol-3P-13,16,19-doco + 0.0004 1-acylglycerol-3P-13,16-docosa + 0.0004 1-acylglycerol-3P-13-docose + 0.0004 1-acylglycerol-3P-13-eicose + 0.0004 1-acylglycerol-3P-13-octade + 0.0004 1-acylglycerol-3P-15-tetra + 0.0278 1-acylglycerol-3P-4,7,10,13,16,19-doco + 0.0038 1-acylglycerol-3P-4,7,10,13,16-docosa + 0.0116 1-acylglycerol-3P-5,8,11,14,17-eico + 0.0004 1-acylglycerol-3P-5,8,11-eico + 0.0004 1-acylglycerol-3P-5-tetrade + 0.0004 1-acylglycerol-3P-6,9,12,15,18,21-tetra + 0.0004 1-acylglycerol-3P-6,9,12,15,18-tetraco + 0.0025 1-acylglycerol-3P-6,9,12,15-octa + 0.0004 1-acylglycerol-3P-6,9-octa + 0.0059 1-acylglycerol-3P-7,10,13,16,19-docosa + 0.0014 1-acylglycerol-3P-7,10,13,16-docosa + 0.0004 1-acylglycerol-3P-7-hexade + 0.0004 1-acylglycerol-3P-7-octade + 0.0004 1-acylglycerol-3P-7-tetrade + 0.0115 1-acylglycerol-3P-8,11,14,17-eico + 0.0004 1-acylglycerol-3P-8,11-eico + 0.0004 1-acylglycerol-3P-9,12,15,18,21-tetra + 0.0004 1-acylglycerol-3P-9,12,15,18-tetraco + 0.0004 1-acylglycerol-3P-9-eicose + 0.0004 1-acylglycerol-3P-9-heptade + 0.0004 1-acylglycerol-3P-9-octade + 0.0004 1-acylglycerol-3P-9-tetrade + 0.1083 1-acylglycerol-3P-arach + 0.025 1-acylglycerol-3P-cis-vac + 0.0215 1-acylglycerol-3P-dihomo-gamma + 0.0004 1-acylglycerol-3P-docosa + 0.0004 1-acylglycerol-3P-eico + 0.0029 1-acylglycerol-3P-gamma-lin + 0.0004 1-acylglycerol-3P-heneico + 0.0004 1-acylglycerol-3P-heptade + 0.0004 1-acylglycerol-3P-hexacosa + 0.0004 1-acylglycerol-3P-hexecose + 0.0004 1-acylglycerol-3P-laur + 0.1915 1-acylglycerol-3P-lin + 0.0084 1-acylglycerol-3P-linolen + 0.0133 1-acylglycerol-3P-myrist + 0.0004 1-acylglycerol-3P-nanode + 0.1545 1-acylglycerol-3P-ol + 0.222 1-acylglycerol-3P-palm + 0.0219 1-acylglycerol-3P-palmn + 0.0004 1-acylglycerol-3P-pentade + 0.1498 1-acylglycerol-3P-stea + 0.0004 1-acylglycerol-3P-tetraco + 0.0004 1-acylglycerol-3P-trico + 0.0004 1-acylglycerol-3P-tridec  (cytosol)

20. 1-acylglycerol-3-phosphate pool formation and breakdown (reversible)
   0.0004 1-acylglycerol-3P-10,13,16,19-doco + 0.0004 1-acylglycerol-3P-10,13,16-docosa + 0.0004 1-acylglycerol-3P-10-heptade + 0.0004 1-acylglycerol-3P-11,14,17-eico + 0.0004 1-acylglycerol-3P-11,14-eicosa + 0.0004 1-acylglycerol-3P-11-docose + 0.0004 1-acylglycerol-3P-11-eico + 0.0004 1-acylglycerol-3P-12,15,18,21-tetra + 0.0004 1-acylglycerol-3P-13,16,19-doco + 0.0004 1-acylglycerol-3P-13,16-docosa + 0.0004 1-acylglycerol-3P-13-docose + 0.0004 1-acylglycerol-3P-13-eicose + 0.0004 1-acylglycerol-3P-13-octade + 0.0004 1-acylglycerol-3P-15-tetra + 0.0278 1-acylglycerol-3P-4,7,10,13,16,19-doco + 0.0038 1-acylglycerol-3P-4,7,10,13,16-docosa + 0.0116 1-acylglycerol-3P-5,8,11,14,17-eico + 0.0004 1-acylglycerol-3P-5,8,11-eico + 0.0004 1-acylglycerol-3P-5-tetrade + 0.0004 1-acylglycerol-3P-6,9,12,15,18,21-tetra + 0.0004 1-acylglycerol-3P-6,9,12,15,18-tetraco + 0.0025 1-acylglycerol-3P-6,9,12,15-octa + 0.0004 1-acylglycerol-3P-6,9-octa + 0.0059 1-acylglycerol-3P-7,10,13,16,19-docosa + 0.0014 1-acylglycerol-3P-7,10,13,16-docosa + 0.0004 1-acylglycerol-3P-7-hexade + 0.0004 1-acylglycerol-3P-7-octade + 0.0004 1-acylglycerol-3P-7-tetrade + 0.0115 1-acylglycerol-3P-8,11,14,17-eico + 0.0004 1-acylglycerol-3P-8,11-eico + 0.0004 1-acylglycerol-3P-9,12,15,18,21-tetra + 0.0004 1-acylglycerol-3P-9,12,15,18-tetraco + 0.0004 1-acylglycerol-3P-9-eicose + 0.0004 1-acylglycerol-3P-9-heptade + 0.0004 1-acylglycerol-3P-9-octade + 0.0004 1-acylglycerol-3P-9-tetrade + 0.1083 1-acylglycerol-3P-arach + 0.025 1-acylglycerol-3P-cis-vac + 0.0215 1-acylglycerol-3P-dihomo-gamma + 0.0004 1-acylglycerol-3P-docosa + 0.0004 1-acylglycerol-3P-eico + 0.0029 1-acylglycerol-3P-gamma-lin + 0.0004 1-acylglycerol-3P-heneico + 0.0004 1-acylglycerol-3P-heptade + 0.0004 1-acylglycerol-3P-hexacosa + 0.0004 1-acylglycerol-3P-hexecose + 0.0004 1-acylglycerol-3P-laur + 0.1915 1-acylglycerol-3P-lin + 0.0084 1-acylglycerol-3P-linolen + 0.0133 1-acylglycerol-3P-myrist + 0.0004 1-acylglycerol-3P-nanode + 0.1545 1-acylglycerol-3P-ol + 0.222 1-acylglycerol-3P-palm + 0.0219 1-acylglycerol-3P-palmn + 0.0004 1-acylglycerol-3P-pentade + 0.1498 1-acylglycerol-3P-stea + 0.0004 1-acylglycerol-3P-tetraco + 0.0004 1-acylglycerol-3P-trico + 0.0004 1-acylglycerol-3P-tridec -> 1-acylglycerol-3P pool  (cytosol)

Subsystem: Pool reactions